1,4-dimethylbenzene degradation to 4-methylbenzoate in an organism or community that the file does not name
Subsystem of ecoli_k12 (kshitijtandon/fisabio-gapseq-workshop), a genome-scale metabolic model of an organism or community that the file does not name. It holds 8 reactions and 9 genes.

reaction | equation | compartment | EC | gene rule | PMID
4-hydroxybenzaldehyde:NAD+ oxidoreductase | H2O + NAD + p-Hydroxybenzaldehyde <=> 2 H+ + NADH + 4-Hydroxybenzoate | cytosol | 1.2.1.64 | NP_414846.1 or NP_415816.1 or NP_415903.4 or NP_415933.1 or NP_415961.1 or NP_416042.2 or NP_417147.1 or NP_418045.4 | -
Benzaldehyde:NAD+ oxidoreductase | H2O + NAD + Benzaldehyde <=> 2 H+ + NADH + Benzoate | cytosol | 1.2.1.29 | NP_414846.1 or NP_415816.1 or NP_415903.4 or NP_415933.1 or NP_415961.1 or NP_416042.2 or NP_417147.1 or NP_418045.4 | -
Phenylethylalcohol:NAD+ oxidoreductase | NAD + 2-phenylethanol <=> H+ + NADH + alpha-Tolualdehyde | cytosol | 1.1.1.1 | NP_415757.1 | -
4-Hydroxyphenylethanol:NAD+ oxidoreductase | NAD + Tyrosol <=> H+ + NADH + 4-Hydroxyphenylacetaldehyde | cytosol | 1.1.1.1 | NP_415757.1 | -
p-Methylbenzaldehyde:NADP+ oxidoreductase | H2O + NADP + p-Tolualdehyde <=> 2 H+ + NADPH + Toluate | cytosol | 1.2.1.28 | NP_414846.1 or NP_415816.1 or NP_415933.1 or NP_415961.1 or NP_416042.2 or NP_417147.1 or NP_418045.4 | -
rxn03934 | H2O + NADP + o-Tolualdehyde <=> 2 H+ + NADPH + o-Toluate | cytosol | 1.2.1.28 | NP_414846.1 or NP_415816.1 or NP_415933.1 or NP_415961.1 or NP_416042.2 or NP_417147.1 or NP_418045.4 | -
rxn03935 | H2O + NADP + m-Tolualdehyde <=> 2 H+ + NADPH + m-toluate | cytosol | 1.2.1.28 | NP_414846.1 or NP_415816.1 or NP_415933.1 or NP_415961.1 or NP_416042.2 or NP_417147.1 or NP_418045.4 | -
3-hydroxybenzaldehyde:NAD+ oxidoreductase | H2O + NAD + 3-Hydroxybenzaldehyde <=> 2 H+ + NADH + 3-Hydroxybenzoate | cytosol | 1.2.1.64 | NP_414846.1 or NP_415816.1 or NP_415903.4 or NP_415933.1 or NP_415961.1 or NP_416042.2 or NP_417147.1 or NP_418045.4 | -